Nucleotide interconversion in Enterococcus faecalis ERV129
Subsystem of AGORA2 Enterococcus faecalis ERV129, a genome-scale metabolic model of Enterococcus faecalis ERV129, version 2.01. It holds 77 reactions and 59 genes.

- 2,3-cyclic UMP(1-) + H2O → 3-UMP(2-) + H+ in the cytosol. 2,3-Cyclic UMP 3-nucleotidohydrolase (EC 3.1.4.16), encoded by HMPREF1330_RS06030 or HMPREF1330_RS16810 or WP_002415846.1.
- 2,3-Cyclic CMP + H2O → 3-cmp + H+ in the cytosol. 2,3-Cyclic CMP 3-nucleotidohydrolase (EC 3.1.4.16), encoded by HMPREF1330_RS06030 or WP_002415846.1 or HMPREF1330_RS16810.
- 2,3-Cyclic AMP + H2O → 3-AMP(2-) + H+ in the cytosol. 2,3-Cyclic AMP 3-nucleotidohydrolase (EC 3.1.4.16), encoded by WP_002415846.1 or HMPREF1330_RS16810 or HMPREF1330_RS06030.
- 2,3-Cyclic GMP + H2O → 3-GMP + H+ in the cytosol. 2,3-Cyclic GMP 3-nucleotidohydrolase (EC 3.1.4.16), encoded by HMPREF1330_RS06030 or WP_002415846.1 or HMPREF1330_RS16810.
- AMP + ATP ⇌ 2 ADP in the cytosol. Adenylate Kinase (EC 2.7.4.3), encoded by 1134787.3.1649_17.peg.
- AMP + GTP ⇌ ADP + GDP in the cytosol. Adentylate Kinase (GTP) (EC 2.7.4.10, 2.7.4.4), encoded by 1134787.3.1649_17.peg.
- ATP → 3,5-cyclic AMP(1-) + Diphosphate in the cytosol. Adenylate Cyclase (EC 4.6.1.1), encoded by (WP_002382554.1 or HMPREF1330_RS12965) or (HMPREF1330_RS12965 or WP_002382554.1).
- ADPribose + H2O → AMP + 2 H+ + alpha-D-Ribose 5-phosphate in the cytosol. ADPribose Diphosphatase (EC 3.6.1.13), encoded by HMPREF1330_RS13200 or WP_002367189.1.
- AMP + H2O → Adenine + alpha-D-Ribose 5-phosphate in the cytosol. AMP nucleosidase (EC 3.2.2.4), encoded by WP_002382658.1.
- Adenine + H2O + H+ → Hypoxanthine + Ammonium in the cytosol. adenine deaminase (EC 3.5.4.2), encoded by HMPREF1330_RS07900 or WP_002382191.1.
- H2O + Hypoxanthine + NAD+ → H+ + NADH + Xanthine in the cytosol. hypoxanthine dehydrogenase (EC 1.17.1.4), encoded by HMPREF1330_RS15895 or HMPREF1330_RS15895.
- phosphate + xanthosine ⇌ alpha-D-Ribose 1-phosphate + Xanthine in the cytosol. Purine-Nucleoside Phosphorylase (Xanthosine) (EC 2.4.2.-, 2.4.2.1), encoded by (HMPREF1330_RS12505 or HMPREF1330_RS12510) or (WP_002356180.1 or WP_002359338.1).
- Adenosine + phosphate ⇌ Adenine + alpha-D-Ribose 1-phosphate in the cytosol. Purine-Nucleoside Phosphorylase (Adenosine) (EC 2.4.2.1), encoded by (HMPREF1330_RS12505 or HMPREF1330_RS12510) or (WP_002356180.1 or WP_002359338.1).
- H2O + adenosine 3,5-bismonophosphate(4-) → AMP + phosphate in the cytosol. 3, 5-Bisphosphate Nucleotidase (EC 3.1.3.7, 3.1.3.97), no gene assigned.
- ATP + Cytidine → ADP + CMP + H+ in the cytosol. ATPcytidine 5-Phosphotransferase (EC 2.7.1.213, 2.7.1.48), encoded by HMPREF1330_RS19345 or WP_002355702.1.
- Cytidine + GTP → CMP + GDP + H+ in the cytosol. cytidine kinase (GTP) (EC 2.7.1.213, 2.7.1.48), encoded by HMPREF1330_RS19345 or WP_002355702.1.
- ATP + CMP ⇌ ADP + CDP in the cytosol. Cytidylate Kinase (CMP) (EC 2.7.4.14, 2.7.4.25), encoded by WP_002357612.1 or HMPREF1330_RS09705.
- AMP + CTP ⇌ ADP + CDP in the cytosol. adenylate kinase (CTP), encoded by 1134787.3.1649_17.peg.
- ATP + CDP ⇌ ADP + CTP in the cytosol. Nucleoside-Diphosphate Kinase (ATP:CDP) (EC 2.7.4.6), encoded by HMPREF1330_RS11550 or WP_002383435.1.
- CTP + Reduced thioredoxin → dCTP + H2O + Oxidized thioredoxin in the cytosol. ribonucleoside-triphosphate reductase (CTP) (EC 1.17.4.2), encoded by HMPREF1330_RS04345.
- AMP + dCTP ⇌ ADP + dCDP in the cytosol. adenylate kinase (dCTP), encoded by 1134787.3.1649_17.peg.
- ATP + dCMP ⇌ ADP + dCDP in the cytosol. Cytidylate Kinase (dCMP) (EC 2.7.4.13, 2.7.4.14, 2.7.4.25), encoded by HMPREF1330_RS09705 or WP_002357612.1.
- ATP + dCDP ⇌ ADP + dCTP in the cytosol. Nucleoside-Diphosphate Kinase (ATP:dCDP) (EC 2.7.4.6), encoded by HMPREF1330_RS11550 or WP_002383435.1.
- CDP + Reduced thioredoxin → dCDP + H2O + Oxidized thioredoxin in the cytosol. Ribonucleoside-Diphosphate Reductase (CDP) (EC 1.17.4.1), encoded by (HMPREF1330_RS09440 or HMPREF1330_RS17775) and HMPREF1330_RS17785 and HMPREF1330_RS17780.
- ATP + Deoxyuridine → ADP + dUMP + H+ in the cytosol. Deoxyuridine Kinase (ATP:Deoxyuridine) (EC 2.7.1.145, 2.7.1.21), encoded by HMPREF1330_RS15965 or WP_002356618.1.
- dUMP + 5,10-Methylenetetrahydrofolate → 7,8-Dihydrofolate + dTMP in the cytosol. Thymidylate Synthase (EC 2.1.1.45), encoded by 1134787.3.1184_20.peg or 1134787.3.1918_20.peg.
- ATP + dTMP → ADP + dTDP in the cytosol. DTMP Kinase (EC 2.7.4.12, 2.7.4.13, 2.7.4.9), encoded by HMPREF1330_RS04295 or WP_002382493.1.
- AMP + dTTP ⇌ ADP + dTDP in the cytosol. adenylate kinase (dTTP), encoded by 1134787.3.1649_17.peg.
- ATP + dTDP ⇌ ADP + dTTP in the cytosol. Nucleoside-Diphosphate Kinase (ATP:dTDP) (EC 2.7.4.6), encoded by HMPREF1330_RS11550 or WP_002383435.1.
- ATP + dUMP ⇌ ADP + dUDP in the cytosol. ATP:dUMP Phosphotransferase (EC 3.2.1.18), encoded by (HMPREF1330_RS17545 or WP_002367148.1 or WP_002354915.1 or HMPREF1330_RS15775) or WP_002382493.1.
- AMP + dUTP ⇌ ADP + dUDP in the cytosol. adenylate kinase (dUTP), encoded by 1134787.3.1649_17.peg.
- ATP + dUDP ⇌ ADP + dUTP in the cytosol. Nucleoside-Diphosphate Kinase (ATP:dUDP) (EC 2.7.4.6), encoded by HMPREF1330_RS11550 or WP_002383435.1.
- Deoxyuridine + phosphate ⇌ 2-Deoxy-D-ribose 1-phosphate + uracil in the cytosol. Deoxyuridine Phosphorylase (EC 2.4.2.1, 2.4.2.2, 2.4.2.3, 2.4.2.4), encoded by (HMPREF1330_RS12505 or HMPREF1330_RS12510) or (HMPREF1330_RS12555 or WP_010714988.1) or (WP_002356180.1 or WP_002359338.1).
- H2O + Inosine → Hypoxanthine + D-ribose in the cytosol. Inosine hydrolase (EC 3.2.2.8), encoded by HMPREF1330_RS14330 or WP_002415914.1.
- ATP + GDP ⇌ ADP + GTP in the cytosol. Nucleoside-Diphosphate Kinase (ATP:GDP) (EC 2.7.4.6), encoded by HMPREF1330_RS11550 or WP_002383435.1.
- ATP + dIDP ⇌ ADP + dITP(4-) in the cytosol. Nucleoside-Diphosphate Kinase (ATP:DIDP) (EC 2.7.4.6), encoded by WP_002383435.1.
- ATP + UDP ⇌ ADP + UTP in the cytosol. Nucleoside-Diphosphate Kinase (ATP:UDP) (EC 2.7.4.6), encoded by 1134787.3.1498_16.peg.
- ATP + Ammonium + UTP → ADP + CTP + 2 H+ + phosphate in the cytosol. CTP Synthase (NH3) (EC 6.3.4.2), encoded by HMPREF1330_RS16520.
- Cytidine + UTP → CMP + H+ + UDP in the cytosol. UTPcytidine 5-phosphotransferase (EC 2.7.1.48), encoded by HMPREF1330_RS19345 or WP_002355702.1.
- Reduced thioredoxin + UTP → dUTP + H2O + Oxidized thioredoxin in the cytosol. ribonucleoside-triphosphate reductase (UTP) (EC 1.17.4.2), encoded by HMPREF1330_RS04345.
- AMP + UTP ⇌ ADP + UDP in the cytosol. Uridine triphosphate:AMP phosphotransferase (EC 2.7.4.10), encoded by 1134787.3.1649_17.peg.
- ATP + Nucleoside phosphate ⇌ ADP + Nucleoside diphosphate in the cytosol. ATP:nucleoside-phosphate phosphotransferase, encoded by HMPREF1330_RS15775 or WP_002354915.1 or WP_002367148.1 or HMPREF1330_RS17545.
- AMP + H2O → Adenosine + phosphate in the cytosol. 5-Nucleotidase (AMP) (EC 3.1.3.5), encoded by HMPREF1330_RS16810 or WP_002415851.1.
- Adenosine + ATP → ADP + AMP + H+ in the cytosol. Adenosine Kinase (EC 2.7.1.20, 2.7.1.74), encoded by WP_002390402.1 or HMPREF1330_RS04155.
- ADP + Reduced thioredoxin → dADP + H2O + Oxidized thioredoxin in the cytosol. Ribonucleoside-Diphosphate Reductase (ADP) (EC 1.17.4.1), encoded by HMPREF1330_RS17785 and (HMPREF1330_RS17775 or HMPREF1330_RS09440) and HMPREF1330_RS17780.
- AMP + dATP ⇌ ADP + dADP in the cytosol. adenylate kinase (dATP), encoded by 1134787.3.1649_17.peg.
- dATP + GMP ⇌ dADP + GDP in the cytosol. guanylate kinase (GMPdATP) (EC 2.7.4.8), encoded by WP_002367148.1 or HMPREF1330_RS17545 or HMPREF1330_RS15775 or WP_002354915.1.
- ATP + dADP ⇌ ADP + dATP in the cytosol. Nucleoside-Diphosphate Kinase (ATP:dADP) (EC 2.7.4.6), encoded by HMPREF1330_RS11550 or WP_002383435.1.
- ATP + dAMP(2-) ⇌ ADP + dADP in the cytosol. ATP:AMP Phosphotransferase Ec:2.7.4.11, encoded by HMPREF1330_RS12320 or WP_002356223.1.
- GDP + Reduced thioredoxin → dGDP + H2O + Oxidized thioredoxin in the cytosol. Ribonucleoside-Diphosphate Reductase (GDP) (EC 1.17.4.1), encoded by HMPREF1330_RS17780 and (HMPREF1330_RS09440 or HMPREF1330_RS17775) and HMPREF1330_RS17785.
- AMP + dGTP ⇌ ADP + dGDP in the cytosol. adenylate kinase (dGTP), encoded by 1134787.3.1649_17.peg.
- ATP + dGMP ⇌ ADP + dGDP in the cytosol. Deoxyguanylate Kinase (dGMP:ATP) (EC 2.7.4.12, 2.7.4.13, 2.7.4.8), encoded by (HMPREF1330_RS17545 or WP_002367148.1 or WP_002354915.1 or HMPREF1330_RS15775) or (HMPREF1330_RS15775 or WP_002354915.1 or WP_002367148.1 or HMPREF1330_RS17545).
- ATP + dGDP ⇌ ADP + dGTP in the cytosol. Nucleoside-Diphosphate Kinase (ATP:dGDP) (EC 2.7.4.6), encoded by HMPREF1330_RS11550 or WP_002383435.1.
- dGTP + H2O → Deoxyguanosine + triphosphate(5-) in the cytosol. Nucleoside triphosphate tripolyhydrolase (EC 3.1.5.1), encoded by WP_002357101.1.
- ATP + Deoxyguanosine → ADP + dGMP + H+ in the cytosol. ATP:Deoxyguanosine 5-Phosphotransferase (EC 2.7.1.113), encoded by ((HMPREF1330_RS04705 or WP_002355594.1) and HMPREF1330_RS04705) or HMPREF1330_RS04705.
- dGMP + H2O → Deoxyguanosine + phosphate in the cytosol. 5-Nucleotidase (dGMP) (EC 3.1.3.5, 3.1.3.89), encoded by WP_002415851.1 or HMPREF1330_RS16810.
- AMP + triphosphate(5-) ⇌ ADP + Diphosphate in the cytosol. adenylate kinase (Inorganic triphosphate) (EC 2.7.4.3), encoded by WP_002356223.1 or HMPREF1330_RS12320.
- Reduced thioredoxin + UDP → dUDP + H2O + Oxidized thioredoxin in the cytosol. Ribonucleoside-Diphosphate Reductase (UDP) (EC 1.17.4.1), encoded by HMPREF1330_RS17780 and HMPREF1330_RS17785 and (HMPREF1330_RS09440 or HMPREF1330_RS17775).
- ATP + Reduced thioredoxin → dATP + H2O + Oxidized thioredoxin in the cytosol. ribonucleoside-triphosphate reductase (ATP) (EC 1.17.4.2), encoded by HMPREF1330_RS04345.
- GTP + Reduced thioredoxin → dGTP + H2O + Oxidized thioredoxin in the cytosol. ribonucleoside-triphosphate reductase (GTP) (EC 1.17.4.2), encoded by HMPREF1330_RS04345.
- ATP + H+ + sulfate → 5-adenylyl sulfate(2-) + Diphosphate in the cytosol. Sulfate Adenylyltransferase (EC 2.7.7.4), encoded by 1134787.3.911_11.peg.
- ATP + Thymidine → ADP + dTMP + H+ in the cytosol. Thymidine Kinase (ATP:Thymidine) (EC 2.7.1.145, 2.7.1.21), encoded by HMPREF1330_RS15965 or WP_002356618.1.
- ATP + UMP ⇌ ADP + UDP in the cytosol. UMP Kinase (EC 2.7.4.14, 2.7.4.22, 2.7.4.4), encoded by (HMPREF1330_RS12320 or WP_002356223.1) or (WP_002367148.1 or HMPREF1330_RS17545 or HMPREF1330_RS15775 or WP_002354915.1).
- L-aspartate + GTP + IMP → N6-(1,2-Dicarboxyethyl)-AMP + GDP + 2 H+ + phosphate in the cytosol. Adenylosuccinate Synthase (EC 6.3.4.4), encoded by 1134787.3.2564.peg.
- Cytidine + ITP(3-) → CMP + H+ + IDP(3-) in the cytosol. ITPcytidine 5-phosphotransferase (EC 2.7.4.14), encoded by HMPREF1330_RS09705 or WP_002357612.1.
- ATP + IDP(3-) ⇌ ADP + ITP(3-) in the cytosol. Nucleoside-Diphosphate Kinase (ATP:IDP) (EC 2.7.4.6), encoded by HMPREF1330_RS11550 or WP_002383435.1.
- 2-deoxyadenosine + H2O + H+ → Deoxyinosine + Ammonium in the cytosol. Deoxyadenosine Deaminase (EC 3.5.4.4), encoded by WP_002356163.1 or HMPREF1330_RS12565.
- ATP + 2-deoxyadenosine → ADP + dAMP(2-) + H+ in the cytosol. Deoxyadenosine Kinase (EC 2.7.1.145, 2.7.1.74, 2.7.1.76), encoded by (HMPREF1330_RS04705 or WP_002355594.1) and HMPREF1330_RS04705.
- dAMP(2-) + H2O → 2-deoxyadenosine + phosphate in the cytosol. 5-Nucleotidase (dAMP) (EC 3.1.3.5, 3.1.3.89), encoded by WP_002415851.1 or HMPREF1330_RS16810.
- ATP + GMP ⇌ ADP + GDP in the cytosol. Guanylate Kinase (GMP:ATP) (EC 2.7.4.8), encoded by (WP_002354915.1 or HMPREF1330_RS15775 or HMPREF1330_RS17545 or WP_002367148.1) or (HMPREF1330_RS17545 or WP_002367148.1 or WP_002354915.1 or HMPREF1330_RS15775).
- GMP + 2 H+ + NADPH → IMP + NADP+ + Ammonium in the cytosol. GMP Reductase (EC 1.7.1.7), encoded by 1134787.3.678.peg.
- H2O + IMP + NAD+ → H+ + NADH + Xanthosine 5-phosphate in the cytosol. IMP Dehydrogenase (EC 1.1.1.205), encoded by 1134787.3.1704_19.peg or 1134787.3.2044_19.peg.
- ATP + L-glutamine + H2O + Xanthosine 5-phosphate → AMP + L-glutamate + GMP + 2 H+ + Diphosphate in the cytosol. GMP Synthase (EC 6.3.5.2), encoded by 1134787.3.21_17.peg.
- GMP + H2O → Guanosine + phosphate in the cytosol. 5-Nucleotidase (GMP) (EC 3.1.3.5), encoded by WP_002415851.1 or HMPREF1330_RS16810.
- Guanosine + H2O → Guanine + D-ribose in the cytosol. Guanosine ribohydrolase (EC 3.2.2.1), encoded by HMPREF1330_RS14330.
- H2O + Xanthosine 5-phosphate → phosphate + xanthosine in the cytosol. 5-Nucleotidase (XMP) (EC 3.1.3.5), encoded by HMPREF1330_RS16810 or WP_002415851.1.
- H2O + xanthosine → D-ribose + Xanthine in the cytosol. Xanthosine hydrolase (EC 3.2.2.8), encoded by HMPREF1330_RS14330.

Genes: HMPREF1330_RS06030, HMPREF1330_RS16810, WP_002415846.1, HMPREF1330_RS07900, WP_002382191.1, 1134787.3.1649_17.peg, WP_002356223.1, HMPREF1330_RS12320, WP_002382554.1, HMPREF1330_RS12965, WP_002390402.1, HMPREF1330_RS04155, HMPREF1330_RS13200, WP_002367189.1, 1134787.3.2564.peg, WP_002382658.1, HMPREF1330_RS16520, HMPREF1330_RS19345, WP_002355702.1, HMPREF1330_RS09705, WP_002357612.1, WP_002356163.1, HMPREF1330_RS12565, HMPREF1330_RS04705, WP_002355594.1, HMPREF1330_RS17545, WP_002367148.1, WP_002354915.1, HMPREF1330_RS15775, HMPREF1330_RS04295, WP_002382493.1, HMPREF1330_RS15965, WP_002356618.1, HMPREF1330_RS12505, HMPREF1330_RS12510, HMPREF1330_RS12555, WP_010714988.1, WP_002356180.1, WP_002359338.1, 1134787.3.678.peg, 1134787.3.21_17.peg, HMPREF1330_RS14330, HMPREF1330_RS15895, 1134787.3.1704_19.peg, 1134787.3.2044_19.peg, WP_002415914.1, HMPREF1330_RS11550, WP_002383435.1, 1134787.3.1498_16.peg, WP_002415851.1, WP_002357101.1, HMPREF1330_RS17785, HMPREF1330_RS17775, HMPREF1330_RS09440, HMPREF1330_RS17780, HMPREF1330_RS04345, 1134787.3.911_11.peg, 1134787.3.1184_20.peg, 1134787.3.1918_20.peg